One subsystem of AGORA2 Staphylococcus aureus subsp aureus 58 424, a genome-scale metabolic model of Staphylococcus aureus subsp aureus 58 424, version 2.01: 11 reactions and 12 genes.

reaction | equation | compartment | EC | gene rule | PMID
adenylsuccinate lyase | N6-(1,2-Dicarboxyethyl)-AMP <-> AMP + Fumarate | cytosol | 4.3.2.2 | SCAG_RS17585 | -
adenylosuccinate lyase | (S)-2-[5-Amino-1-(5-phospho-D-ribosyl)imidazole-4-carboxamido]succinate <-> 5-Amino-1-(5-Phospho-D-ribosyl)imidazole-4-carboxamide + Fumarate | cytosol | 4.3.2.2 | SCAG_RS17585 | -
Phosphoribosylaminoimidazolecarboxamide Formyltransferase | 10-Formyltetrahydrofolate + 5-Amino-1-(5-Phospho-D-ribosyl)imidazole-4-carboxamide <-> 5-Formamido-1-(5-phospho-D-ribosyl)imidazole-4-carboxamide + 5,6,7,8-Tetrahydrofolate | cytosol | 2.1.2.3 | 585144.3.1891_12.peg | -
IMP Cyclohydrolase | H2O + IMP <-> 5-Formamido-1-(5-phospho-D-ribosyl)imidazole-4-carboxamide | cytosol | 2.1.2.3, 3.5.4.10 | 585144.3.1891_12.peg | -
Glutamine Phosphoribosyldiphosphate Amidotransferase | L-glutamine + H2O + 5-Phospho-alpha-D-ribose 1-diphosphate -> L-glutamate + Diphosphate + 5-Phospho-beta-D-ribosylamine | cytosol | 2.4.2.14 | 585144.3.1888.peg | -
phosphoribosylglycinamide synthetase | ATP + Glycine + 5-Phospho-beta-D-ribosylamine -> ADP + N1-(5-Phospho-D-ribosyl)glycinamide + H+ + phosphate | cytosol | 6.3.4.13 | 585144.3.1892.peg | -
phosphoribosylglycinamide formyltransferase, irreversible | 10-Formyltetrahydrofolate + N1-(5-Phospho-D-ribosyl)glycinamide -> N2-Formyl-N1-(5-phospho-D-ribosyl)glycinamide + H+ + 5,6,7,8-Tetrahydrofolate | cytosol | 2.1.2.2 | 585144.3.1890_3.peg | -
Phosphoribosylformylglycinamidine Synthase | ATP + N2-Formyl-N1-(5-phospho-D-ribosyl)glycinamide + L-glutamine + H2O -> ADP + 2-(Formamido)-N1-(5-phospho-D-ribosyl)acetamidine + L-glutamate + H+ + phosphate | cytosol | 6.3.5.3 | 585144.3.1885_7.peg or 585144.3.1886_6.peg or 585144.3.1887_5.peg | -
phosphoribosylaminoimidazole synthase | ATP + 2-(Formamido)-N1-(5-phospho-D-ribosyl)acetamidine -> ADP + 5-amino-1-(5-phospho-D-ribosyl)imidazole + 2 H+ + phosphate | cytosol | 6.3.3.1 | 585144.3.1889_8.peg | -
Phosphoribosylaminoimidazole carboxylase | 5-amino-1-(5-phospho-D-ribosyl)imidazole + ATP + Bicarbonate -> 5-amino-1-(5-phospho-D-ribosyl)imidazole-4-carboxylate + ADP + H+ + phosphate | cytosol | 4.1.1.21 | 585144.3.1882_22.peg or 585144.3.1883_15.peg | -
phosphoribosylaminoimidazolesuccinocarboxamide synthase | 5-amino-1-(5-phospho-D-ribosyl)imidazole-4-carboxylate + L-aspartate + ATP -> (S)-2-[5-Amino-1-(5-phospho-D-ribosyl)imidazole-4-carboxamido]succinate + ADP + H+ + phosphate | cytosol | 6.3.2.6 | 585144.3.1884_10.peg | -

Subsystem: Purine synthesis